1382925.3 (emmamglass/PATHGENN), a genome-scale metabolic model of Helicobacter pylori oki673: subsystems with one or two reactions
The model file names no subsystems; reactions are grouped by the subsystem or pathway that their identifiers have in BiGG, VMH, KEGG or MetaCyc, so a group may be only a fragment of its pathway.
Identifiers like hpye:HPOKI154_00620 are KEGG genes, often of other species, which seem to stand in for this genome's matching genes.

superpathway of seleno-compound metabolism
- Selenide + O-Acetyl-L-serine ⇌ Selenocysteine + Acetate in the cytosol. O3-Acetyl-L-serine acetate-lyase (adding hydrogen sulfide) (EC 2.5.1.47), encoded by hpye:HPOKI154_00620.

beta-Alanine metabolism
- L-Aspartate + H+ → beta-Alanine + CO2 in the cytosol. L-Aspartate 1-Carboxy-Lyase (Beta-Alanine-Forming) (EC 4.1.1.11, 4.1.1.15), encoded by hpyg:HPOKI673_07850 or hey:MWE_1561.
- Pantoate + ATP + beta-Alanine → PPi + AMP + 2 H+ + PAN in the cytosol. Pantoate:Beta-Alanine Ligase (Amp-Forming) (EC 6.3.2.1), encoded by hpye:HPOKI154_08030.

Tryptophan metabolism
- 2 3-Hydroxyanthranilate + 4 O2 → 2 O2- + Cinnavalininate + 2 H2O2 + 2 H+ in the cytosol. Hydorogen-peroxide:hydrogen-peroxide oxidoreductase (EC 1.11.1.21, 1.11.1.6), encoded by hpyg:HPOKI673_02610 or hpye:HPOKI154_04460.
- Indole-3-acetamide + H2O → Indoleacetate + NH3 in the cytosol. Indole Acetamide Hydrolase (EC 3.5.1.4), encoded by hpj:jhp_0279.

Synthesis and degradation of ketone bodies
- Acetoacetate + Succinyl-CoA ⇌ Acetoacetyl-CoA + Succinate in the cytosol. Succinyl-Coa:Acetoacetate Coa-Transferase (EC 2.8.3.5), encoded by hpyg:HPOKI673_03500 or bfv:C628_06315 or hpyg:HPOKI673_03495.

Kdo transfer to lipid IVA III (Chlamydia)
- CMP-KDO + kdo2-lipid iva ⇌ Kdo3-lipid IVA + CMP + H+ in the cytosol. Cmp-3-Deoxy-D-Manno-Oct-2-Ulosonate:(Kdo)2-Lipid Iva 3-Deoxy-D-Manno-Oct-2-Ulosonate Transferase [(2->8) Glycosidic Bond-Forming] (EC 2.4.99.14), encoded by hpyg:HPOKI673_04870 or aace:A0U92_05830 or hhl:Halha_2401.

Fatty Acid Degradation
- 2 Acetyl-CoA ⇌ CoA + Acetoacetyl-CoA in the cytosol. Acetyl-Coa C-Acyltransferase, Putative / 3-Ketoacyl-Coa Thiolase, Putative (EC 2.3.1.9), encoded by hpyg:HPOKI673_03490.
- 1-Alcohol + NAD ⇌ RCHO + NADH + H+ in the cytosol. primary_alcohol:NAD+ oxidoreductase (EC 1.1.1.1, 1.1.1.71), encoded by hya:HY04AAS1_1631.

Fatty acid elongation
- Butyryl-CoA + Acetyl-CoA ⇌ 3-Oxohexanoyl-CoA + CoA in the cytosol. Acetyl-Coa C-Acyltransferase, Putative / 3-Ketoacyl-Coa Thiolase, Putative (EC 2.3.1.16, 2.3.1.9), encoded by hpyg:HPOKI673_03490.

S-methyl-5'-thioadenosine degradation III
- 5-Methylthioadenosine + H2O + H+ ⇌ 5'-Deoxy-5'-methylthioinosine + NH3 in the cytosol. S-Methyl-5'-Thioadenosine Amidohydrolase (EC 3.5.4.31), encoded by mig:Metig_0166.

Phenylpropanoid biosynthesis
- 4-Coumarate + H+ → 4-Vinylphenol + CO2 in the cytosol. phenylacrylic acid decarboxylase (EC 4.1.1.-), encoded by hpye:HPOKI154_07385.
- Caffeate + H+ → 3,4-Dihydroxystyrene + CO2 in the cytosol. rxn02415 (EC 4.1.1.-), encoded by hpye:HPOKI154_07385.

beta-alanine biosynthesis II
- ATP + CoA + Propionate → AMP + Propionyl-CoA + PPi + H+ in the cytosol. Propionate--Coa Ligase (EC 6.2.1.1, 6.2.1.17), encoded by lok:Loa_02491.

trehalose degradation I (low osmolarity)
- H2O + Trehalose 6-phosphate ⇌ beta-D-Glucose + beta-D-Glucose 6-phosphate in the cytosol. R06113 (EC 3.2.1.122, 3.2.1.93), encoded by elp:P12B_c3817.

Limonene and pinene degradation
- Perillyl alcohol + NAD ⇌ Perillaldehyde + NADH + H+ in the cytosol. Perillyl-alcohol:NAD+ oxidoreductase (EC 1.1.1.144), encoded by ag:AAC25032.

molybdenum cofactor biosynthesis
- Molybdopterin + ATP ⇌ 5'-O-{[({[(5aR,8R,9aR)-2-amino-4-oxo-6-sulfanyl-7-sulfido-3,5,5a,8,9a,10-hexahydro-4H-pyrano[3,2-g]pteridin-8-yl]methoxy}phosphinato)oxy]phosphinato}adenosine + PPi in the cytosol. ATP:molybdopterin adenylyltransferase (EC 2.7.7.75), encoded by hpyd:HPOKI128_03820.
- Molybdate + 5'-O-{[({[(5aR,8R,9aR)-2-amino-4-oxo-6-sulfanyl-7-sulfido-3,5,5a,8,9a,10-hexahydro-4H-pyrano[3,2-g]pteridin-8-yl]methoxy}phosphinato)oxy]phosphinato}adenosine + H+ ⇌ Mo-molybdopterin + H2O + AMP in the cytosol. Adenylyl-Molybdopterin:Molybdate Molybdate Transferase (Amp-Forming) (EC 2.10.1.1), encoded by hpl:HPB8_1394 or hpt:HPSAT_00830 or aai:AARI_04680.

Cyanoamino acid metabolism
- L-3-Cyanoalanine + L-Glutamate ⇌ gamma-Glutamyl-beta-cyanoalanine + H2O in the cytosol. (5-Glutamyl)-peptide:amino-acid 5-glutamyltransferase (EC 2.3.2.2), encoded by hpyg:HPOKI673_05555.
- Formamide + H2O → NH3 + Formate in the cytosol. Formamidase (EC 3.5.1.49), encoded by hps:HPSH_06405.

Streptomycin biosynthesis
- D-Glucose + ATP ⇌ D-glucose-6-phosphate + ADP + H+ in the cytosol. Hexokinase (EC 2.7.1.1, 2.7.1.2), encoded by hps:HPSH_05665.
- L-Inositol + NAD ⇌ 2-Inosose + NADH + H+ in the cytosol. myo-Inositol:NAD+ 2-oxidoreductase (EC 1.1.1.18), encoded by brz:CFK38_02575.

cyanate degradation
- H+ + H2CO3 ⇌ H2O + CO2 in the cytosol. Carbonic acid hydro-lyase (EC 4.2.1.1), encoded by mrm:A7982_13556 or hen:HPSNT_05925 or hpyg:HPOKI673_08035 or arq:BWQ92_12045.

Sphingolipid metabolism
- Sulfatide + H2O ⇌ Cerebroside + Sulfate + H+ in the cytosol. Sulfatide sulfohydrolase (EC 3.1.6.1, 3.1.6.8), encoded by vir:X953_15095.

Steroid hormone biosynthesis
- Estrone 3-sulfate + H2O → Estrone + Sulfate + H+ in the cytosol. Estrone 3-sulfate sulfohydrolase (EC 3.1.6.1, 3.1.6.2), encoded by vir:X953_15095.

D-Alanine metabolism
- L-Alanine ⇌ D-Alanine in the cytosol. ALAR (EC 5.1.1.1), encoded by hpyg:HPOKI673_04765.
- ATP + 2 D-Alanine → Ala-Ala + ADP + Phosphate + H+ in the cytosol. ALAALAr (EC 6.3.2.4), encoded by hpyg:HPOKI673_03725.

Pentose and glucuronate interconversions
- Glucose-1-phosphate + UTP ⇌ UDP-glucose + PPi in the cytosol. GALU (EC 2.7.7.9), encoded by hpyg:HPOKI673_03285.

Carbon fixation in photosynthetic organisms
- D-fructose-6-phosphate + Glyceraldehyde3-phosphate ⇌ D-Xylulose5-phosphate + D-Erythrose4-phosphate in the cytosol. Transketolase, Putative (EC 2.2.1.1), encoded by hpye:HPOKI154_01905.
- Glycerone-phosphate + D-Erythrose4-phosphate ⇌ Sedoheptulose 1,7-bisphosphate in the cytosol. Sedoheptulose 1,7-Bisphosphate D-Glyceraldehyde-3-Phosphate-Lyase (EC 4.1.2.-, 4.1.2.13), encoded by hhp:HPSH112_00860.

Chloroalkane and chloroalkene degradation
- Ethyne + H2O + ATP + H+ + Reducedferredoxin ⇌ Ethylene + ADP + Phosphate + Oxidizedferredoxin in the cytosol. Reduced Ferredoxin:Acetylene Oxidoreductase (Atp-Hydrolysing) (EC 1.18.6.1), encoded by mvu:Metvu_0884.
- cis-3-Chloro-2-propene-1-ol + NAD ⇌ cis-3-Chloroallyl aldehyde + NADH + H+ in the cytosol. cis-3-Chloro-2-propene-1-ol:NAD+ oxidoreductase (EC 1.1.1.1), encoded by hya:HY04AAS1_1631.

Biosynthesis of unsaturated fatty acids
- 3-Oxostearoyl-CoA + NADPH + H+ ⇌ 3-Hydroxystearoyl-CoA + NADP in the cytosol. rxn07573 (EC 1.1.1.-), encoded by pmx:PERMA_1399 or hpyg:HPOKI673_02855.

Aminoacyl-tRNA biosynthesis
- Glu-tRNA(Gln) + H2O + ATP + L-Glutamine ⇌ Gln-tRNA(Gln) + ADP + Phosphate + L-Glutamate + H+ in the cytosol. Glu-Trna(Gln):L-Glutamine Amido-Ligase(Adp-Forming) (EC 6.3.5.7), encoded by hpyg:HPOKI673_04230 or hpyg:HPOKI673_03345 or hpyl:HPOK310_0921.
- Asn-tRNA(Asn) + ADP + Phosphate + L-Glutamate + 2 H+ ⇌ Asp-tRNA(Asn) + H2O + ATP + L-Glutamine in the cytosol. Asp-tRNA(Asn):L-glutamine amido-ligase (ADP-forming) (EC 6.3.5.6), encoded by hpyg:HPOKI673_04230 or hpyg:HPOKI673_03345 or hpyl:HPOK310_0921.

superpathway of (Kdo)2-lipid A biosynthesis
- D-Ribulose5-phosphate ⇌ D-Arabinose5-phosphate in the cytosol. D-Arabinose-5-Phosphate Aldose-Ketose-Isomerase (EC 5.3.1.13), encoded by hpyg:HPOKI673_07105.

Styrene degradation
- Acrylamide + H2O → Acrylate + NH3 in the cytosol. Acrylamidase (EC 3.5.1.4), encoded by hpj:jhp_0279.

Galactose metabolism
- UDP-glucose ⇌ UDP-galactose in the cytosol. 4-epimerase (EC 5.1.3.2), encoded by hpye:HPOKI154_05440.

Benzoate degradation
- 2-Hydroxymuconate ⇌ 4-Oxalocrotonate in the cytosol. 4-oxalocrotonate tautomerase (EC 5.3.2.-, 5.3.2.6), encoded by hpyd:HPOKI128_04425.

Xylene degradation
- 2-Hydroxy-5-methyl-cis,cis-muconate ⇌ 2-Oxo-5-methyl-cis-muconate in the cytosol. 2-Hydroxy-5-Methyl-Cis,Cis-Muconate 2-Oxo-5-Methyl-Cis-Muconate Isomerase (EC 5.3.2.-), encoded by hpyd:HPOKI128_04425.

Sulfur metabolism
- H2O + 3-phosphoadenylylsulfate → Phosphate + APS in the cytosol. 3'-Phospho-5'-Adenylyl Sulfate 3'-Phosphohydrolase (EC 3.1.3.7), encoded by capn:CBG49_08815.
- Methyl sulfide + H2O + mql7 ⇌ DMSO + Menaquinol in the cytosol. dimethyl sulfide:menaquinone oxidoreductase (EC 1.8.5.3), encoded by baci:B1NLA3E_19170.

base-degraded thiamine salvage
- NH3 + Toxopyrimidine → (4-amino-2-methylpyrimidin-5-yl)methanaminium + H2O + H+ in the cytosol. 4-amino-5-aminomethyl-2-methylpyrimidine aminohydrolase (EC 3.5.99.2), encoded by hpyg:HPOKI673_06495.

benzoyl-CoA degradation I (aerobic)
- Benzoyl-CoA + NADPH + O2 + H+ → 2,3-Dihydro-2,3-dihydroxybenzoyl-CoA + H2O + NADP in the cytosol. Benzoyl-Coa,Nadph:Oxygen Oxidoreductase (2,3-Hydroxylating) (EC 1.14.12.21, 1.14.13.208), encoded by ppk:U875_06790.

Glycosphingolipid biosynthesis - ganglio series
- GM2 + H2O ⇌ N-Acetyl-beta-D-galactosamine + GM3 in the cytosol. N-Acetyl-D-galactosaminyl-(N-acetylneuraminyl)-D-galactosyl-D- glucosylceramide N-acetylhexosaminohydrolase (EC 3.2.1.52), encoded by gdj:Gdia_1396.

enterobacterial common antigen biosynthesis
- UDP-N-acetylglucosamine + Undecaprenylphosphate ⇌ Undecaprenyl diphospho N-acetyl-glucosamine + UMP in the cytosol. Udp-N-Acetyl-D-Glucosamine:Undecaprenyl-Phosphate N-Acetyl-D-Glucosamine Phosphotransferase (EC 2.7.8.33), encoded by hpyg:HPOKI673_00050.

Inositol phosphate metabolism
- (+)-chiro-inositol + NAD ⇌ (2R,3R,4S,5S,6R)-2,3,4,5,6-pentahydroxycyclohexanone + NADH + H+ in the cytosol. D-Chiro-Inositol:Nad+ Oxidoreductase (EC 1.1.1.18, 1.1.1.369), encoded by brz:CFK38_02575.

Metabolism of xenobiotics by cytochrome P450
- Chloral hydrate + NADH + H+ ⇌ Trichloroethanol + H2O + NAD in the cytosol. Trichloroethanol:NAD+ oxidoreductase (EC 1.1.1.1), encoded by hya:HY04AAS1_1631.

Naphthalene degradation
- (2-Naphthyl)methanol + NAD ⇌ 2-Naphthaldehyde + NADH + H+ in the cytosol. Alcohol:Nad+ Oxidoreductase (EC 1.1.1.1), encoded by hya:HY04AAS1_1631.
- 1-Naphthalenemethanol + NAD ⇌ 1-Naphthaldehyde + NADH + H+ in the cytosol. 1-Hydroxymethylnaphthalene:Nad+ Oxidoreductase (EC 1.1.1.1), encoded by hya:HY04AAS1_1631.

Tyrosine metabolism
- 3,4-Dihydroxymandelaldehyde + NADH + H+ ⇌ 3,4-Dihydroxyphenylethyleneglycol + NAD in the cytosol. 3,4-Dihydroxyphenylglycolaldehyde Reductase (EC 1.1.1.1), encoded by hya:HY04AAS1_1631.
- L-Tyrosine → 4-Coumarate + NH3 in the cytosol. L-Tyrosine Ammonia-Lyase (Trans-P-Hydroxycinnamate-Forming) (EC 4.3.1.23, 4.3.1.25), no gene assigned.

Retinol metabolism
- Retinol + NAD ⇌ Retinal + NADH + H+ in the cytosol. Retinol Dehydrogenase (EC 1.1.1.1, 1.1.1.105), encoded by hya:HY04AAS1_1631.

Biosynthesis of ansamycins
- Aminofructose 6-phosphate + ribose-5-phosphate ⇌ Iminoerythrose 4-phosphate + Sedoheptulose7-phosphate in the cytosol. 1-deoxy-1-imino-D-erythrose 4-phosphate synthase (EC 2.2.1.1), encoded by hpye:HPOKI154_01905.

vanillin biosynthesis I
- H2O + 4-Coumarate → p-Hydroxybenzaldehyde + Acetate in the cytosol. RXN-8871 (EC 3.5.1.-), no gene assigned.

pyruvate fermentation to ethanol II
- Pyruvate + H+ → CO2 + Acetaldehyde in the cytosol. PYRDC (EC 4.1.1.1), no gene assigned.

iron reduction and absorption
- 2 Fe2+ [extracellular] → 2 Fe2+ [cytosol]. RXN-9458.ce, no gene assigned.

Toluene degradation
- H2O + NADP + p-Hydroxybenzaldehyde → NADPH + 2 H+ + 4-Hydroxybenzoate in the cytosol. 4-Hydroxybenzaldehyde:NADP+ oxidoreductase (EC 1.2.1.7), no gene assigned.

L-lysine fermentation to acetate and butanoate
- Acetyl-CoA + (S)-5-Amino-3-oxohexanoate → Acetoacetate + 3-Aminobutanoyl-CoA in the cytosol. R125-RXN (EC 2.3.1.247), no gene assigned.

C4 photosynthetic carbon assimilation cycle, NAD-ME type
- L-Alanine [extracellular] → L-Alanine [cytosol]. L-alanine transport via diffusion (extracellular to periplasm), no gene assigned.